Pathway: Nucleotide metabolism - Candidatus Hepatoplasma crinochetorum
KEGG pathway hcr01232
Organism: Candidatus Hepatoplasma crinochetorum (Prokaryotes > Bacteria > Mycoplasmatota > Hepatoplasma)
Derived from the reference map by orthology, which does not show that the pathway is active here.
Class: Pathway map

Deoxyribonucleotide biosynthesis, ADP/GDP/CDP/UDP => dATP/dGTP/dCTP/dUTP (module M00053, partly present)
1) ADP => dADP. dADP + Thioredoxin disulfide + H2O <=> Thioredoxin + ADP (R02017, EC 1.17.4.1). Catalysed by ribonucleoside-diphosphate reductase alpha chain: nrdE (X271_00314); ribonucleoside-diphosphate reductase beta chain: nrdF2 (X271_00313).
2) dADP <=> dATP. Reaction R01137. No gene is listed for this step.
3) New starting compound: GDP => dGDP. dGDP + Thioredoxin disulfide + H2O <=> GDP + Thioredoxin (R02019, EC 1.17.4.1). Catalysed by ribonucleoside-diphosphate reductase alpha chain: nrdE; ribonucleoside-diphosphate reductase beta chain: nrdF2.
4) dGDP <=> dGTP. Reaction R01857. No gene is listed for this step.
5) New starting compound: CDP => dCDP. dCDP + Thioredoxin disulfide + H2O <=> Thioredoxin + CDP (R02024, EC 1.17.4.1). Catalysed by ribonucleoside-diphosphate reductase alpha chain: nrdE; ribonucleoside-diphosphate reductase beta chain: nrdF2.
6) dCDP <=> dCTP. Reaction R02326. No gene is listed for this step.
7) New starting compound: UDP <=> dUDP. dUDP + Thioredoxin disulfide + H2O <=> Thioredoxin + UDP (R02018, EC 1.17.4.1). Catalysed by ribonucleoside-diphosphate reductase alpha chain: nrdE; ribonucleoside-diphosphate reductase beta chain: nrdF2.
8) dUDP <=> dUTP. Reaction R02331. No gene is listed for this step.

Adenine ribonucleotide biosynthesis, IMP => ADP,ATP (module M00049, partly present)
1) IMP => N6-(1,2-Dicarboxyethyl)-AMP. GTP + IMP + L-Aspartate <=> GDP + Orthophosphate + N6-(1,2-Dicarboxyethyl)-AMP (R01135, EC 6.3.4.4). Catalysed by adenylosuccinate synthase: purA (X271_00201b).
2) N6-(1,2-Dicarboxyethyl)-AMP => AMP. N6-(1,2-Dicarboxyethyl)-AMP <=> Fumarate + AMP (R01083, EC 4.3.2.2). Catalysed by adenylosuccinate lyase: purB (X271_00201).
3) AMP <=> ADP. ATP + AMP <=> 2 ADP (R00127, EC 2.7.4.3). Catalysed by adenylate kinase: adk (X271_00327).
4) ADP <=> ATP. Reaction R00331. No gene is listed for this step.

Pyrimidine ribonucleotide biosynthesis, UMP => UDP/UTP,CDP/CTP (module M00052, partly present)
1) UMP <=> UDP. ATP + UMP <=> ADP + UDP (R00158, EC 2.7.4.22). Catalysed by uridylate kinase: pyrH (X271_00175).
2) UDP <=> UTP. Reaction R00156. No gene is listed for this step.
3) UTP => CTP. ATP + UTP + Ammonia <=> ADP + Orthophosphate + CTP (R00571, EC 6.3.4.2). Catalysed by CTP synthase: pyrG (X271_00595). Alternatively: ATP + UTP + L-Glutamine + H2O <=> ADP + Orthophosphate + CTP + L-Glutamate (R00573, EC 6.3.4.2). Catalysed by CTP synthase: pyrG.
4) CTP <=> CDP. Reaction R00570. No gene is listed for this step.

Pyrimidine deoxyribonucleotide biosynthesis, UDP => dTTP (module M00938, partly present)
1) UDP <=> dUDP. Reaction R02018 (nrdE, nrdF2), as in step 7 of module M00053.
2) dUDP <=> dUTP. Reaction R02331. No gene is listed for this step.
3) dUTP => dUMP. Reaction R02100. No gene is listed for this step.
4) dUMP => dTMP. dUMP + 5,10-Methylenetetrahydrofolate <=> Dihydrofolate + dTMP (R02101, EC 2.1.1.45). Catalysed by thymidylate synthase: thyA2 (X271_00121).
5) dTMP => dTDP. ATP + dTMP <=> ADP + dTDP (R02094, EC 2.7.4.9). Catalysed by dTMP kinase: tmk (X271_00610).
6) dTDP <=> dTTP. Reaction R02093. No gene is listed for this step.

Further reactions
  Inosine <=> Hypoxanthine. Inosine + Orthophosphate <=> Hypoxanthine + alpha-D-Ribose 1-phosphate (R01863, EC 2.4.2.1). Catalysed by purine-nucleoside phosphorylase: deoD (X271_00032).
  GMP <=> GDP. ATP + GMP <=> ADP + GDP (R00332, EC 2.7.4.8). Catalysed by guanylate kinase: gmk (X271_00209).
  Guanosine <=> Guanine. Guanosine + Orthophosphate <=> Guanine + alpha-D-Ribose 1-phosphate (R02147, EC 2.4.2.1). Catalysed by purine-nucleoside phosphorylase: deoD.
  Hypoxanthine => IMP. IMP + Diphosphate <=> Hypoxanthine + 5-Phospho-alpha-D-ribose 1-diphosphate (R01132, EC 2.4.2.8). Catalysed by hypoxanthine phosphoribosyltransferase: hpt (X271_00014).
  Deoxyguanosine <=> Guanine. Deoxyguanosine + Orthophosphate <=> Guanine + 2-Deoxy-D-ribose 1-phosphate (R01969, EC 2.4.2.1). Catalysed by purine-nucleoside phosphorylase: deoD.
  Guanine => GMP. GMP + Diphosphate <=> Guanine + 5-Phospho-alpha-D-ribose 1-diphosphate (R01229, EC 2.4.2.8). Catalysed by hypoxanthine phosphoribosyltransferase: hpt.
  dGMP <=> dGDP. ATP + dGMP <=> ADP + dGDP (R02090, EC 2.7.4.8). Catalysed by guanylate kinase: gmk.
  Uracil => UMP. UMP + Diphosphate <=> Uracil + 5-Phospho-alpha-D-ribose 1-diphosphate (R00966, EC 2.4.2.9). Catalysed by uracil phosphoribosyltransferase: upp (X271_00127).
  Uridine => UMP. ATP + Uridine <=> ADP + UMP (R00964, EC 2.7.1.48). Catalysed by uridine kinase: udk (X271_00305).
  Uridine => UMP. GTP + Uridine <=> GDP + UMP (R00968, EC 2.7.1.48). Catalysed by uridine kinase: udk.
  Cytidine => CMP. ATP + Cytidine <=> ADP + CMP (R00513, EC 2.7.1.48). Catalysed by uridine kinase: udk.
  CMP <=> CDP. ATP + CMP <=> ADP + CDP (R00512, EC 2.7.4.25). Catalysed by CMP/dCMP kinase: cmk (X271_00092).
  Cytidine => CMP. GTP + Cytidine <=> GDP + CMP (R00517, EC 2.7.1.48). Catalysed by uridine kinase: udk.
  Cytidine => Uridine. Cytidine + H2O <=> Uridine + Ammonia (R01878, EC 3.5.4.5). Catalysed by cytidine deaminase: cdd (X271_00118).
  dUMP => dUDP. ATP + dUMP <=> ADP + dUDP (R02098, EC 2.7.4.9). Catalysed by dTMP kinase: tmk.
  Deoxyuridine => dUMP. ATP + Deoxyuridine <=> ADP + dUMP (R02099, EC 2.7.1.21). Catalysed by thymidine kinase: tdk (X271_00120).
  Deoxycytidine => dCMP. ATP + Deoxycytidine <=> ADP + dCMP (R01666, EC 2.7.1.74). Catalysed by deoxyadenosine/deoxycytidine kinase: dck_1 (X271_00459), dck_2 (X271_00461).
  dCMP <=> dCDP. ATP + dCMP <=> ADP + dCDP (R01665, EC 2.7.4.25). Catalysed by CMP/dCMP kinase: cmk.
  Deoxycytidine => Deoxyuridine. Deoxycytidine + H2O <=> Deoxyuridine + Ammonia (R02485, EC 3.5.4.5). Catalysed by cytidine deaminase: cdd.
  Thymidine => dTMP. ATP + Thymidine <=> ADP + dTMP (R01567, EC 2.7.1.21). Catalysed by thymidine kinase: tdk.
  Adenosine <=> Adenine. Adenosine + Orthophosphate <=> Adenine + alpha-D-Ribose 1-phosphate (R01561, EC 2.4.2.1). Catalysed by purine-nucleoside phosphorylase: deoD.
  Xanthine => Xanthosine 5'-phosphate. Xanthosine 5'-phosphate + Diphosphate <=> Xanthine + 5-Phospho-alpha-D-ribose 1-diphosphate (R02142, EC 2.4.2.8). Catalysed by hypoxanthine phosphoribosyltransferase: hpt.
  Xanthosine <=> Xanthine. Xanthosine + Orthophosphate <=> Xanthine + alpha-D-Ribose 1-phosphate (R02297, EC 2.4.2.1). Catalysed by purine-nucleoside phosphorylase: deoD.
  Deoxyinosine <=> Hypoxanthine. Deoxyinosine + Orthophosphate <=> Hypoxanthine + 2-Deoxy-D-ribose 1-phosphate (R02748, EC 2.4.2.1). Catalysed by purine-nucleoside phosphorylase: deoD.
  dAMP <=> dADP. ATP + dAMP <=> ADP + dADP (R01547, EC 2.7.4.3). Catalysed by adenylate kinase: adk.
  Deoxyadenosine => dAMP. ATP + Deoxyadenosine <=> ADP + dAMP (R02089, EC 2.7.1.76). Catalysed by deoxyadenosine/deoxycytidine kinase: dck_1, dck_2.
  Deoxyadenosine <=> Adenine. Deoxyadenosine + Orthophosphate <=> Adenine + 2-Deoxy-D-ribose 1-phosphate (R02557, EC 2.4.2.1). Catalysed by purine-nucleoside phosphorylase: deoD.
